Amino sugar and nucleotide sugar metabolism in Pseudothermotoga thermarum DSM 5069
Subsystem of KBase model GCF_000217815.1, a genome-scale metabolic model of Pseudothermotoga thermarum DSM 5069. It holds 13 reactions and 14 genes.
The model file names no subsystems; reactions are grouped by the subsystem or pathway that their identifiers have in BiGG, VMH, KEGG or MetaCyc, so a group may be only a fragment of its pathway.

- H2O + N-Acetyl-D-glucosamine 6-phosphate <=> Acetate + D-Glucosamine phosphate in the cytosol. N-Acetyl-D-glucosamine-6-phosphate amidohydrolase (EC 3.5.1.25), encoded by THETH_RS09965.
- H2O + D-Glucosamine phosphate => NH3 + D-fructose-6-phosphate in the cytosol. D-glucosamine-6-phosphate aminohydrolase (ketol isomerizing) (EC 3.5.99.6), encoded by THETH_RS08055 or THETH_RS06955.
- D-Glucosamine1-phosphate <=> D-Glucosamine phosphate in the cytosol. D-Glucosamine 1-phosphate 1,6-phosphomutase (EC 5.4.2.10), encoded by THETH_RS01815 and THETH_RS01210.
- N-Acetyl-D-glucosamine 6-phosphate <=> N-Acetylmannosamine 6-phosphate in the cytosol. N-Acetyl-D-glucosamine 6-phosphate 2-epimerase (EC 5.1.3.9), encoded by THETH_RS01630.
- ATP + N-Acetyl-D-mannosamine <=> ADP + H+ + N-Acetylmannosamine 6-phosphate in the cytosol. ATP:N-acyl-D-mannosamine 6-phosphotransferase (EC 2.7.1.60), encoded by THETH_RS01650.
- NADP + UDP-MurNAc <=> NADPH + H+ + UDP-N-acetylglucosamine enolpyruvate in the cytosol. UDP-N-acetylmuramate:NADP+ oxidoreductase (EC 1.1.1.158, 1.3.1.98), encoded by THETH_RS01830.
- UDP-N-acetylglucosamine + Phosphoenolpyruvate <=> Phosphate + UDP-N-acetylglucosamine enolpyruvate in the cytosol. Phosphoenolpyruvate:UDP-N-acetyl-D-glucosamine 1-carboxyvinyl-transferase (EC 2.5.1.7), encoded by THETH_RS07430.
- H2O + Chitobiose => 2 N-Acetyl-D-glucosamine in the cytosol. chitobiose N-acetylglucosaminohydrolase (EC 3.2.1.52), encoded by THETH_RS01720.
- Acetyl-CoA + D-Glucosamine1-phosphate => CoA + H+ + N-Acetyl-D-glucosamine1-phosphate in the cytosol. Acetyl-CoA:D-glucosamine-1-phosphate N-acetyltransferase (EC 2.3.1.157), encoded by THETH_RS04235.
- UTP + N-Acetyl-D-glucosamine1-phosphate <=> PPi + UDP-N-acetylglucosamine in the cytosol. UTP:N-acetyl-alpha-D-glucosamine-1-phosphate uridylyltransferase (EC 2.7.7.23), encoded by THETH_RS04235.
- H2O + UDP-N-acetylglucosamine => UDP + N-Acetyl-D-mannosamine in the cytosol. UDP-N-acetyl-D-glucosamine 2-epimerase (EC 3.2.1.183, 5.1.3.14), encoded by THETH_RS08120 and THETH_RS02625.
- UDP-N-acetylglucosamine <=> UDP-N-acetyl-D-galactosamine in the cytosol. UDP-N-acetyl-D-glucosamine 4-epimerase (EC 5.1.3.2, 5.1.3.7), encoded by THETH_RS00640.
- UDP-N-acetylglucosamine <=> UDP-N-acetyl-D-mannosamine in the cytosol. UDP-N-acetyl-D-glucosamine 2-epimerase (EC 5.1.3.14), encoded by THETH_RS08120 and THETH_RS02625.